One subsystem of AGORA 1.03 Providencia stuartii ATCC 25827, a genome-scale metabolic model of Providencia stuartii ATCC 25827: 14 reactions and 10 genes.

reaction | equation | compartment | EC | gene rule | PMID
Erythrose 4-phosphate dehydrogenase | D-Erythrose 4-phosphate + Water + Nicotinamide adenine dinucleotide ⇌ 4-Phospho-D-erythronate + 2 proton + Nicotinamide adenine dinucleotide - reduced | cytosol | 1.2.1.72 | 471874.6.peg.1932 or 471874.6.peg.4246 | -
Erythronate 4-phosphate (4per) dehydrogenase | 4-Phospho-D-erythronate + Nicotinamide adenine dinucleotide ⇌ proton + Nicotinamide adenine dinucleotide - reduced + 2-Oxo-3-hydroxy-4-phosphobutanoate | cytosol | 1.1.1.290 | 471874.6.peg.2282 | -
O-Phospho-4-hydroxy-L-threonine:2-oxoglutarate aminotransferase | L-glutamate(1-) + 2-Oxo-3-hydroxy-4-phosphobutanoate ⇌ 2-Oxoglutarate + O-Phospho-4-hydroxy-L-threonine | cytosol | 2.6.1.52 | 471874.6.peg.976 | -
4-Hydroxy-L-threonine synthase | Water + O-Phospho-4-hydroxy-L-threonine → 4-Hydroxy-L-threonine + hydrogenphosphate | cytosol | 4.2.3, 4.2.3.1 | 471874.6.peg.4061 | -
Pyridoxine 5-phosphate synthase | 1-deoxy-D-xylulose 5-phosphate + Nicotinamide adenine dinucleotide + O-Phospho-4-hydroxy-L-threonine → carbon dioxide + 2 Water + proton + Nicotinamide adenine dinucleotide - reduced + Pyridoxine 5-phosphate + hydrogenphosphate | cytosol | - | 471874.6.peg.2392 | -
Pyridoxine 5-Phosphate Oxidase | O2 + Pyridoxine 5-phosphate → Hydrogen peroxide + Pyridoxal 5-phosphate | cytosol | - | 471874.6.peg.1497 | -
pyridoxine 5-phosphate oxidase (anaerboic | Nicotinamide adenine dinucleotide + Pyridoxine 5-phosphate → proton + Nicotinamide adenine dinucleotide - reduced + Pyridoxal 5-phosphate | cytosol | - | 471874.6.peg.1497 | -
NAD-dependent threonine 4-phosphate dehydrogenase | Nicotinamide adenine dinucleotide + O-Phospho-4-hydroxy-L-threonine ⇌ 2-Amino-3-oxo-4-phosphonooxybutyrate + proton + Nicotinamide adenine dinucleotide - reduced | cytosol | - | 471874.6.peg.3472 | -
4-hydroxythreonine-4-phosphate dehydrogenase | 2-Amino-3-oxo-4-phosphonooxybutyrate + proton → 3-Amino-2-oxopropyl phosphate + carbon dioxide | cytosol | - | - | -
pyridoxine 5-phosphate synthase | 3-Amino-2-oxopropyl phosphate + 1-deoxy-D-xylulose 5-phosphate → 2 Water + proton + Pyridoxine 5-phosphate + hydrogenphosphate | cytosol | - | 471874.6.peg.2392 | -
Pyridoxamine Kinase | ATP + Pyridoxamine → ADP + proton + Pyridoxamine 5-phosphate | cytosol | 2.7.1.35 | 471874.6.peg.1499 or 471874.6.peg.1635 | -
Pyridoxamine 5-Phosphate Oxidase | Water + O2 + Pyridoxamine 5-phosphate → Hydrogen peroxide + Ammonium + Pyridoxal 5-phosphate | cytosol | - | 471874.6.peg.1497 | -
Pyridoxal Kinase | ATP + Pyridoxal → ADP + proton + Pyridoxal 5-phosphate | cytosol | 2.7.1.35 | 471874.6.peg.1499 or 471874.6.peg.1635 | -
Pyridoxine Kinase | ATP + Pyridoxine → ADP + proton + Pyridoxine 5-phosphate | cytosol | 2.7.1.35 | 471874.6.peg.1499 or 471874.6.peg.1635 | -

Subsystem: Vitamin B6 metabolism